TCA cycle V (2-oxoglutarate synthase) in an organism or community that the file does not name
Subsystem of GCA_000742135.1 (dienerlab/2026_strain_course), a genome-scale metabolic model of an organism or community that the file does not name. It holds 27 reactions and 20 genes.

1. (S)-malate:NAD+ oxidoreductase (rxn00248_c0), EC 1.1.1.37
   NAD + L-Malate ⇌ H+ + NADH + Oxaloacetate  (cytosol)
   Genes: KN046818_1_2923

2. acetyl-CoA:oxaloacetate C-acetyltransferase (thioester-hydrolysing) (rxn00256_c0), EC 2.3.3.3, 2.3.3.16, 2.3.3.1
   H2O + Acetyl-CoA + Oxaloacetate → H+ + CoA + Citrate  (cytosol)
   Genes: KN046818_1_1212 or KN046818_1_962

3. citrate hydroxymutase (rxn00973_c0), EC 4.2.1.3
   Citrate ⇌ Isocitrate  (cytosol)
   Genes: KN046818_1_1794 or KN046818_1_581

4. Isocitrate:NADP+ oxidoreductase (decarboxylating) (rxn00198_c0), EC 1.1.1.42
   NADP + Isocitrate → CO2 + NADPH + 2-Oxoglutarate  (cytosol)
   Genes: KN046818_1_1615

5. Isocitrate:NADP+ oxidoreductase (decarboxylating) (rxn01387_c0), EC 1.1.1.42
   NADP + Isocitrate ⇌ H+ + NADPH + Oxalosuccinate  (cytosol)
   Genes: KN046818_1_1615

6. oxalosuccinate carboxy-lyase (2-oxoglutarate-forming) (rxn00199_c0), EC 1.1.1.42
   H+ + Oxalosuccinate → CO2 + 2-Oxoglutarate  (cytosol)
   Genes: KN046818_1_1615

7. Isocitrate:NADP+ oxidoreductase (rxn15278_c0), EC 1.1.1.42
   NADP + D-threo-Isocitric acid ⇌ H+ + NADPH + Oxalosuccinate  (cytosol)
   Genes: KN046818_1_1615

8. Isocitrate:NADP+ oxidoreductase (rxn15279_c0), EC 1.1.1.42
   NADP + D-erythro-Isocitric acid ⇌ H+ + NADPH + Oxalosuccinate  (cytosol)
   Genes: KN046818_1_1615

9. isocitrate hydro-lyase (cis-aconitate-forming) (rxn01388_c0), EC 4.2.1.3
   Isocitrate ⇌ H2O + cis-Aconitate  (cytosol)
   Genes: KN046818_1_1794 or KN046818_1_581

10. citrate hydro-lyase (cis-aconitate-forming) (rxn00974_c0), EC 4.2.1.3
   Citrate ⇌ H2O + cis-Aconitate  (cytosol)
   Genes: KN046818_1_1794 or KN046818_1_581

11. isocitrate hydro-lyase (cis-aconitate-forming) (rxn15280_c0), EC 4.2.1.3
   D-threo-Isocitric acid ⇌ H2O + cis-Aconitate  (cytosol)
   Genes: KN046818_1_1794 or KN046818_1_581

12. isocitrate hydro-lyase (cis-aconitate-forming) (rxn15281_c0), EC 4.2.1.3
   D-erythro-Isocitric acid ⇌ H2O + cis-Aconitate  (cytosol)
   Genes: KN046818_1_1794 or KN046818_1_581

13. citrate hydroxymutase (rxn15171_c0), EC 4.2.1.3
   Citrate ⇌ D-threo-Isocitric acid  (cytosol)
   Genes: KN046818_1_1794 or KN046818_1_581

14. Isocitrate:NADP+ oxidoreductase (decarboxylating) (rxn15022_c0), EC 1.1.1.42
   NADP + D-threo-Isocitric acid → CO2 + NADPH + 2-Oxoglutarate  (cytosol)
   Genes: KN046818_1_1615

15. citrate hydroxymutase (rxn15172_c0), EC 4.2.1.3
   Citrate ⇌ D-erythro-Isocitric acid  (cytosol)
   Genes: KN046818_1_1794 or KN046818_1_581

16. Isocitrate:NADP+ oxidoreductase (decarboxylating) (rxn15023_c0), EC 1.1.1.42
   NADP + D-erythro-Isocitric acid → CO2 + NADPH + 2-Oxoglutarate  (cytosol)
   Genes: KN046818_1_1615

17. (S)-malate hydro-lyase (fumarate-forming) (rxn00799_c0), EC 4.2.1.2
   L-Malate ⇌ H2O + Fumarate  (cytosol)
   Genes: KN046818_1_1967 or KN046818_1_1968 or KN046818_1_1997 or KN046818_1_215

18. fumarate reductase (rxn08527_c0), EC 1.3.5.1
   Fumarate + Menaquinol 8 → Succinate + Menaquinone 8  (cytosol)
   Genes: (KN046818_1_1215 or KN046818_1_190 or KN046818_1_191 or KN046818_1_3658) and KN046818_1_192 and KN046818_1_193

19. Succinate:CoA ligase (ADP-forming) (rxn00285_c0), EC 6.2.1.5
   ATP + CoA + Succinate ⇌ Phosphate + ADP + Succinyl-CoA  (cytosol)
   Genes: (KN046818_1_1219 or KN046818_1_1991) and (KN046818_1_1220 or KN046818_1_1990)

20. fumarate reductase complex (i.e. FRD, involved in anaerobic respiration, repressed in aerobic respiration) (rxn09272_c0), EC 1.3.5.1
   Succinate + Ubiquinone-8 → Fumarate + Ubiquinol-8  (cytosol)
   Genes: (KN046818_1_1215 or KN046818_1_190 or KN046818_1_191 or KN046818_1_3658) and KN046818_1_192 and KN046818_1_193

21. fumarate reductase (rxn08528_c0), EC 1.3.5.1
   Fumarate + 2-Demethylmenaquinol 8 → Succinate + 2-Demethylmenaquinone 8  (cytosol)
   Genes: (KN046818_1_1215 or KN046818_1_190 or KN046818_1_191 or KN046818_1_3658) and KN046818_1_192 and KN046818_1_193

22. Succinic dehydrogenase (rxn09417_c0), EC 1.3.5.1
   Succinate + Ubiquinone-6 → Fumarate + Ubiquinol-6  (cytosol)
   Genes: (KN046818_1_1215 or KN046818_1_190 or KN046818_1_191 or KN046818_1_3658) and KN046818_1_192 and KN046818_1_193

23. fumarate reductase (rxn10619_c0), EC 1.3.5.1
   Fumarate + Menaquinol6 → Succinate + Menaquinone6  (cytosol)
   Genes: (KN046818_1_1215 or KN046818_1_190 or KN046818_1_191 or KN046818_1_3658) and KN046818_1_192 and KN046818_1_193

24. succinate dehydrogenase (menaquinol 7:0 proton) (rxn13706_c0), EC 1.3.5.1
   Fumarate [cytosol] + mql7 [extracellular space] ⇌ Succinate [cytosol] + Menaquinone 7 [extracellular space]
   Genes: (KN046818_1_1215 or KN046818_1_190 or KN046818_1_191 or KN046818_1_3658) and KN046818_1_192 and KN046818_1_193

25. succinate dehydrogenase (methylmenaquinol 7: 0proton) (rxn13707_c0), EC 1.3.5.1
   Fumarate [cytosol] + methymenaquinol 7 [extracellular space] → Succinate [cytosol] + methylmenaquinone 7 [extracellular space]
   Genes: (KN046818_1_1215 or KN046818_1_190 or KN046818_1_191 or KN046818_1_3658) and KN046818_1_192 and KN046818_1_193

26. Itaconate:CoA ligase (ADP-forming) (rxn01731_c0), EC 6.2.1.5
   H+ + ATP + CoA + Itaconate ⇌ Phosphate + ADP + Itaconyl-CoA  (cytosol)
   Genes: (KN046818_1_1219 or KN046818_1_1991) and (KN046818_1_1220 or KN046818_1_1990)

27. 3-(3,5-Diiodo-4-hydroxyphenyl)lactate:NAD+ oxidoreductase (rxn02459_c0), EC 1.1.1.37
   NAD + 3-(3,5-Diiodo-4-hydroxyphenyl)lactate ⇌ H+ + NADH + 3,5-Diiodo-4-hydroxyphenylpyruvate  (cytosol)
   Genes: KN046818_1_2923

Genes: KN046818_1_1615, KN046818_1_2923, KN046818_1_1212, KN046818_1_962, KN046818_1_1219, KN046818_1_1991, KN046818_1_1220, KN046818_1_1990, KN046818_1_1967, KN046818_1_1968, KN046818_1_1997, KN046818_1_215, KN046818_1_1794, KN046818_1_581, KN046818_1_1215, KN046818_1_190, KN046818_1_191, KN046818_1_3658, KN046818_1_192, KN046818_1_193